Starch and sucrose metabolism in Enterococcus faecium UAA721
Subsystem of AGORA2 Enterococcus faecium UAA721, a genome-scale metabolic model of Enterococcus faecium UAA721, version 2.01. It holds 9 reactions and 9 genes.

- cellobiose + H2O → 2 D-glucose in the cytosol. 1,4-beta-D-Glucan glucohydrolase (EC 3.2.1.21), encoded by SKC_RS09420 or SKC_RS04885 or SKC_RS16120 or SKC_RS08310.
- H2O + alpha-Methyl-D-glucoside ⇌ D-glucose + methanol in the cytosol. beta-glucosidase (methyl-alpha-D-glucoside) (EC 3.2.1.21), encoded by SKC_RS09420 or SKC_RS04885 or SKC_RS08310 or SKC_RS16120.
- H2O + beta-Methylglucoside ⇌ D-glucose + methanol in the cytosol. beta-glucosidase (EC 3.2.1.21), encoded by SKC_RS16120 or SKC_RS08310 or SKC_RS04885 or SKC_RS09420.
- Maltose + phosphate ⇌ beta D-Glucose 1-phosphate + D-glucose in the cytosol. Maltose phosphorylase (EC 2.4.1.8), encoded by (SKC_RS05290 or SKC_RS12160) and (SKC_RS05290 or SKC_RS12160).
- phosphate + Trehalose ⇌ beta D-Glucose 1-phosphate + D-glucose in the cytosol. alpha,alpha-Trehalose:orthophosphate beta-D-glucosyltransferase (EC 2.4.1.64), encoded by (SKC_RS05290 or SKC_RS12160) and (SKC_RS12160 or SKC_RS05290).
- H2O + Maltose → 2 D-glucose in the cytosol. Alpha-Glucosidase (EC 3.2.1.20), encoded by SKC_RS14510.
- H2O + Maltose 6-phosphate → D-Glucose 6-phosphate + D-glucose in the cytosol. maltose-6-phosphate hydrolase (EC 3.2.1.122), no gene assigned.
- Acetyl-CoA + Maltose ⇌ Acetyl-maltose + CoA in the cytosol. maltose O-acetyltransferase (EC 2.3.1.79), encoded by SKC_RS04220.
- H2O + alpha,alpha-Trehalose 6-phosphate → D-Glucose 6-phosphate + D-glucose in the cytosol. trehalose-6-phosphate hydrolase (EC 3.2.1.93), encoded by SKC_RS05480.

Genes: SKC_RS09420, SKC_RS04885, SKC_RS16120, SKC_RS08310, SKC_RS14510, SKC_RS04220, SKC_RS05290, SKC_RS12160, SKC_RS05480